Pathway: Metabolic pathways - Sediminicurvatus halobius (part 7 of 7)
KEGG pathway shai01100
Organism: Sediminicurvatus halobius (Prokaryotes > Bacteria > other Gammaproteobacteria > Sediminicurvatus)
The steps and any description are KEGG's general ones. This genome's genes are matched to them by orthology.

[Further reactions]
  Molybdoenzyme molybdenum cofactor <=> Cytidylyl molybdenum cofactor. Molybdoenzyme molybdenum cofactor + CTP <=> Cytidylyl molybdenum cofactor + Diphosphate (R11582, EC 2.7.7.76). Catalysed by molybdenum cofactor cytidylyltransferase: LMH63_02210.
  Sarcosine <=> Betaine. 2 S-Adenosyl-L-methionine + Sarcosine <=> 2 S-Adenosyl-L-homocysteine + Betaine (R10061, EC 2.1.1.157). Catalysed by sarcosine/dimethylglycine N-methyltransferase: LMH63_03505.
  5-Oxoproline <=> L-Glutamate. ATP + 5-Oxoproline + 2 H2O <=> ADP + Orthophosphate + L-Glutamate (R00251, EC 3.5.2.9). Catalysed by 5-oxoprolinase (ATP-hydrolysing): LMH63_16105.
  Propanoate <=> Propanoyl-CoA. ATP + Propanoate + CoA <=> AMP + Diphosphate + Propanoyl-CoA (R00925, EC 6.2.1.1, 6.2.1.17). Catalysed by acetyl-CoA synthetase: acs; propionyl-CoA synthetase: LMH63_11305.
  Propanoate <=> Propanoyl phosphate. ATP + Propanoate <=> ADP + Propanoyl phosphate (R01353, EC 2.7.2.1). Catalysed by acetate kinase: LMH63_05950.
  D-Tagatose 6-phosphate <=> D-Tagatose 1,6-bisphosphate. D-Tagatose 6-phosphate + ATP <=> D-Tagatose 1,6-bisphosphate + ADP (R03236, EC 2.7.1.11). Catalysed by ATP-dependent phosphofructokinase / diphosphate-dependent phosphofructokinase: LMH63_02870.
  myo-Inositol 4-phosphate <=> myo-Inositol. myo-Inositol 4-phosphate + H2O <=> myo-Inositol + Orthophosphate (R01186, EC 3.1.3.25). Catalysed by myo-inositol-1(or 4)-monophosphatase: suhB.
  4-Aminobutyraldehyde <=> 4-Aminobutanoate. 4-Aminobutyraldehyde + NADP+ + H2O <=> 4-Aminobutanoate + NADPH + H+ (R01986, EC 1.2.1.3). Catalysed by aldehyde dehydrogenase (NAD+): LMH63_17405.
  4-Aminobutyraldehyde <=> 4-Aminobutanoate. 4-Aminobutyraldehyde + NAD+ + H2O <=> 4-Aminobutanoate + NADH + H+ (R02549, EC 1.2.1.3). Catalysed by aldehyde dehydrogenase (NAD+): LMH63_17405.
  3,4-Dihydroxymandelaldehyde <=> 3,4-Dihydroxyphenylethyleneglycol. 3,4-Dihydroxyphenylethyleneglycol + NAD+ <=> 3,4-Dihydroxymandelaldehyde + NADH + H+ (R04880, EC 1.1.1.1). Catalysed by S-(hydroxymethyl)glutathione dehydrogenase / alcohol dehydrogenase: LMH63_10795.
  Creatinine <=> Creatine. Creatinine + H2O <=> Creatine (R01884, EC 3.5.2.10). Catalysed by creatinine amidohydrolase: LMH63_06945, LMH63_11570.
  Creatinine <=> N-Methylhydantoin. Creatinine + H2O <=> N-Methylhydantoin + Ammonia (R02922, EC 3.5.4.21). Catalysed by cytosine/creatinine deaminase: LMH63_09890.
  L-Glutamate 5-semialdehyde <=> L-Glutamate. L-Glutamate 5-semialdehyde + NAD+ + H2O <=> L-Glutamate + NADH + H+ (R00245, EC 1.2.1.88). Catalysed by RHH-type transcriptional regulator, proline utilization regulon repressor / proline dehydrogenase / delta 1-pyrroline-5-carboxylate dehydrogenase: putA.
  3'-Phosphoadenylyl sulfate <=> Adenylyl sulfate. 3'-Phosphoadenylyl sulfate + H2O <=> Adenylyl sulfate + Orthophosphate (R00508, EC 3.1.3.7). Catalysed by 3'(2'), 5'-bisphosphate nucleotidase: cysQ (LMH63_16440).
  sn-Glycerol 3-phosphate <=> Glycerone phosphate. sn-Glycerol 3-phosphate + NAD+ <=> Glycerone phosphate + NADH + H+ (R00842, EC 1.1.1.94). Catalysed by glycerol-3-phosphate dehydrogenase (NAD(P)+): LMH63_00230.
  sn-Glycerol 3-phosphate <=> Glycerone phosphate. sn-Glycerol 3-phosphate + NADP+ <=> Glycerone phosphate + NADPH + H+ (R00844, EC 1.1.1.94). Catalysed by glycerol-3-phosphate dehydrogenase (NAD(P)+): LMH63_00230.
  sn-Glycerol 3-phosphate <=> Glycerol. ATP + Glycerol <=> ADP + sn-Glycerol 3-phosphate (R00847, EC 2.7.1.30). Catalysed by glycerol kinase: glpK (LMH63_02330).
  sn-Glycerol 3-phosphate <=> Glycerone phosphate. sn-Glycerol 3-phosphate + FAD <=> Glycerone phosphate + FADH2 (R00848, EC 1.1.5.3). Catalysed by glycerol-3-phosphate dehydrogenase: glpD (LMH63_02340).
  sn-Glycerol 3-phosphate <=> 1-Acyl-sn-glycerol 3-phosphate. Acyl phosphate + sn-Glycerol 3-phosphate <=> 1-Acyl-sn-glycerol 3-phosphate + Orthophosphate (R12241, EC 2.3.1.275). Catalysed by acyl phosphate:glycerol-3-phosphate acyltransferase: plsY (LMH63_00840).
  1-Organyl-2-lyso-sn-glycero-3-phosphocholine <=> 1-Radyl-2-acyl-sn-glycero-3-phosphocholine. 1-Radyl-2-acyl-sn-glycero-3-phosphocholine + H2O <=> 1-Organyl-2-lyso-sn-glycero-3-phosphocholine + Carboxylate (R07387, EC 3.1.1.4). Catalysed by phospholipase A1/A2: LMH63_09370.
  1,2-Diacyl-sn-glycerol <=> Phosphatidate. ATP + 1,2-Diacyl-sn-glycerol <=> ADP + Phosphatidate (R02240, EC 2.7.1.107). Catalysed by diacylglycerol kinase (ATP): LMH63_11000.
  CDP-diacylglycerol <=> Phosphatidylglycerophosphate. CDP-diacylglycerol + sn-Glycerol 3-phosphate <=> CMP + Phosphatidylglycerophosphate (R01801, EC 2.7.8.5). Catalysed by CDP-diacylglycerol---glycerol-3-phosphate 3-phosphatidyltransferase: pgsA (LMH63_11250).
  Phosphatidylglycerophosphate <=> Phosphatidylglycerol. Phosphatidylglycerophosphate + H2O <=> Phosphatidylglycerol + Orthophosphate (R02029, EC 3.1.3.27). Catalysed by phosphatidylglycerophosphatase A: LMH63_14600.
  Cardiolipin <=> Phosphatidylglycerol. 2 Phosphatidylglycerol <=> Cardiolipin + Glycerol (R07390, EC 2.7.8.-). Catalysed by cardiolipin synthase A/B: LMH63_05505, LMH63_07405.
  D-Glucose 6-phosphate <=> D-Glucose. ATP + D-Glucose <=> ADP + D-Glucose 6-phosphate (R00299, EC 2.7.1.2). Catalysed by glucokinase: glk.
  D-Glucose 6-phosphate <=> D-Fructose 6-phosphate (R00771, EC 5.3.1.9). Catalysed by glucose-6-phosphate isomerase: pgi.
  D-Ornithine <=> 5-Amino-2-oxopentanoic acid. D-Ornithine + 2-Oxo acid <=> 5-Amino-2-oxopentanoic acid + D-Amino acid (R02459, EC 2.6.1.21). Catalysed by D-alanine transaminase: LMH63_10015.
  Glutathione <=> Cys-Gly. Glutathione + H2O <=> Cys-Gly + L-Glutamate (R00494, EC 3.4.19.13). Catalysed by gamma-glutamyltranspeptidase / glutathione hydrolase: ggt (LMH63_16665).
  Glutathione <=> (5-L-Glutamyl)-L-amino acid. Glutathione + L-Amino acid <=> Cys-Gly + (5-L-Glutamyl)-L-amino acid (R01262, EC 2.3.2.2). Catalysed by gamma-glutamyltranspeptidase / glutathione hydrolase: ggt.
  Glutathione <=> R-S-Glutathione. RX + Glutathione <=> Halide + R-S-Glutathione (R03522, EC 2.5.1.18). Catalysed by glutathione S-transferase: LMH63_01385, LMH63_02245, LMH63_09975, LMH63_10390, LMH63_10495, LMH63_11500, LMH63_14285, LMH63_17175, LMH63_17510, LMH63_18690.
  R-S-Glutathione <=> R-S-Cysteinylglycine. R-S-Glutathione + H2O <=> R-S-Cysteinylglycine + L-Glutamate (R03916, EC 2.3.2.2). Catalysed by gamma-glutamyltranspeptidase / glutathione hydrolase: ggt.
  Glutathione disulfide <=> Glutathione. 2 Glutathione + NADP+ <=> Glutathione disulfide + NADPH + H+ (R00115, EC 1.8.1.7). Catalysed by glutathione reductase (NADPH): gorA (LMH63_01345).
  Glutathione <=> 5-Oxoproline + Cys-Gly. Glutathione <=> Cys-Gly + 5-Oxoproline (R11861, EC 4.3.2.7). Catalysed by glutathione-specific gamma-glutamylcyclotransferase: LMH63_06115.
  (2S)-2,3-Dihydroxypropane-1-sulfonate <=> 2-Oxo-3-hydroxypropane-1-sulfonate. (2S)-2,3-Dihydroxypropane-1-sulfonate + NADP+ <=> 2-Oxo-3-hydroxypropane-1-sulfonate + NADPH + H+ (R13574, EC 1.1.1.-). Catalysed by (S)-2,3-Dihydroxypropane-1-sulfonate 2-dehydrogenase: LMH63_05735.
  (R)-2,3-Dihydroxypropane-1-sulfonate <=> (2R)-3-Sulfolactate. (R)-2,3-Dihydroxypropane-1-sulfonate + 2 NAD+ + H2O <=> (2R)-3-Sulfolactate + 2 NADH + 2 H+ (R09545, EC 1.1.1.308). Catalysed by sulfopropanediol 3-dehydrogenase: hisD (LMH63_05740).
  Nitroalkane <=> Nitrite. Ethylnitronate + Oxygen + Reduced FMN <=> Acetaldehyde + Nitrite + FMN + H2O (R00025, EC 1.13.12.16). Catalysed by nitronate monooxygenase: LMH63_10665, LMH63_11550.
  (R)-Malate <=> Pyruvate. (R)-Malate + NAD+ <=> Pyruvate + CO2 + NADH + H+ (R00215, EC 1.1.1.83). Catalysed by tartrate dehydrogenase/decarboxylase / D-malate dehydrogenase: LMH63_01115, LMH63_11400.
  4-Hydroxy-2-oxoglutarate <=> Glyoxylate. 4-Hydroxy-2-oxoglutarate <=> Pyruvate + Glyoxylate (R00470, EC 4.1.3.42). Catalysed by 2-dehydro-3-deoxyphosphogluconate aldolase / (4S)-4-hydroxy-2-oxoglutarate aldolase: eda.
  L-Asparagine <=> L-Aspartate. L-Asparagine + H2O <=> L-Aspartate + Ammonia (R00485, EC 3.5.1.1). Catalysed by L-asparaginase: LMH63_16495.
  Formamide <=> Ammonia. Formamide + H2O <=> Formate + Ammonia (R00524, EC 3.5.1.49). Catalysed by formamidase: LMH63_15315, LMH63_16080.
  Nitrile <=> Ammonia. Nitrile + 2 H2O <=> Carboxylate + Ammonia (R00540, EC 3.5.5.1). Catalysed by nitrilase: LMH63_09280.
  L-Asparagine <=> L-Aspartate. ATP + L-Aspartate + L-Glutamine + H2O <=> AMP + Diphosphate + L-Asparagine + L-Glutamate (R00578, EC 6.3.5.4). Catalysed by asparagine synthase (glutamine-hydrolysing): asnB (LMH63_00955), LMH63_15430, LMH63_15555, LMH63_15590.
  ITP <=> IMP. ITP + H2O <=> IMP + Diphosphate (R00720, EC 3.6.1.66). Catalysed by XTP/dITP diphosphohydrolase: rdgB; nucleoside triphosphate diphosphatase: mazG.
  ITP <=> IDP. ATP + IDP <=> ADP + ITP (R00722, EC 2.7.4.6). Catalysed by nucleoside-diphosphate kinase: ndk.
  Ethanol <=> Acetaldehyde. Ethanol + NADP+ <=> Acetaldehyde + NADPH + H+ (R00746, EC 1.1.1.2). Catalysed by alcohol dehydrogenase (NADP+): LMH63_06555.
  Ethanol <=> Acetaldehyde. Ethanol + NAD+ <=> Acetaldehyde + NADH + H+ (R00754, EC 1.1.1.1). Catalysed by S-(hydroxymethyl)glutathione dehydrogenase / alcohol dehydrogenase: LMH63_10795.
  D-Sorbitol <=> D-Fructose. D-Sorbitol + NAD+ <=> D-Fructose + NADH + H+ (R00875, EC 1.1.1.14). Catalysed by L-iditol 2-dehydrogenase: LMH63_14045.
  P1,P4-Bis(5'-uridyl) tetraphosphate <=> UTP. P1,P4-Bis(5'-uridyl) tetraphosphate + H2O <=> UTP + UMP (R00969, EC 3.6.1.17). Catalysed by bis(5'-nucleosidyl)-tetraphosphatase: LMH63_01375.
  ADP-ribose <=> D-Ribose 5-phosphate. ADP-ribose + H2O <=> AMP + D-Ribose 5-phosphate (R01054, EC 3.6.1.13, 3.6.1.-). Catalysed by ADP-ribose diphosphatase: LMH63_11200; ADP compounds hydrolase: nudE (LMH63_16435).
  P1,P4-Bis(5'-guanosyl) tetraphosphate <=> GTP. P1,P4-Bis(5'-guanosyl) tetraphosphate + H2O <=> GTP + GMP (R01232, EC 3.6.1.17). Catalysed by bis(5'-nucleosidyl)-tetraphosphatase: LMH63_01375.
  O-Acetyl-L-homoserine <=> L-Homocysteine. O-Acetyl-L-homoserine + Hydrogen sulfide <=> L-Homocysteine + Acetate (R01287, EC 2.5.1.49). Catalysed by O-acetylhomoserine (thiol)-lyase: LMH63_02925, LMH63_07020.
  Acyl-[acyl-carrier protein] <=> trans-2,3-Dehydroacyl-[acyl-carrier protein]. Acyl-[acyl-carrier protein] + NADP+ <=> trans-2,3-Dehydroacyl-[acyl-carrier protein] + NADPH + H+ (R01404, EC 1.3.1.10). Catalysed by enoyl-[acyl-carrier protein] reductase I: LMH63_13405, fabI.
  5-Methylcytosine <=> Thymine. 5-Methylcytosine + H2O <=> Thymine + Ammonia (R01411, EC 3.5.4.1). Catalysed by cytosine/creatinine deaminase: LMH63_09890.
  D-Xylonate <=> 2-Dehydro-3-deoxy-D-xylonate. D-Xylonate <=> 2-Dehydro-3-deoxy-D-xylonate + H2O (R02429, EC 4.2.1.82). Catalysed by xylonate dehydratase: LMH63_06410.
  Cob(I)alamin <=> Cobamide coenzyme. ATP + Cob(I)alamin <=> Triphosphate + Cobamide coenzyme (R01492, EC 2.5.1.17). Catalysed by cob(I)alamin adenosyltransferase: LMH63_14370; cob(I)alamin adenosyltransferase: cobO.
  Deoxycytidine <=> dCMP. dCMP + H2O <=> Deoxycytidine + Orthophosphate (R01664, EC 3.1.3.5). Catalysed by 5'/3'-nucleotidase: surE.
  Pyridoxal <=> Pyridoxamine. Pyridoxamine + H2O + Oxygen <=> Pyridoxal + Ammonia + Hydrogen peroxide (R01710, EC 1.4.3.5). Catalysed by pyridoxamine 5'-phosphate oxidase: pdxH.
  Pyridoxal <=> Pyridoxine. Pyridoxine + Oxygen <=> Pyridoxal + Hydrogen peroxide (R01711, EC 1.4.3.5). Catalysed by pyridoxamine 5'-phosphate oxidase: pdxH.
  (R)-S-Lactoylglutathione <=> (R)-Lactate. (R)-S-Lactoylglutathione + H2O <=> Glutathione + (R)-Lactate (R01736, EC 3.1.2.6). Catalysed by hydroxyacylglutathione hydrolase: gloB (LMH63_05405).
  O-Acetyl-L-homoserine <=> L-Homoserine. Acetyl-CoA + L-Homoserine <=> CoA + O-Acetyl-L-homoserine (R01776, EC 2.3.1.31). Catalysed by homoserine O-acetyltransferase/O-succinyltransferase: LMH63_01700.
  O-Acetyl-L-homoserine <=> L-Homocysteine. O-Acetyl-L-homoserine + Thiosulfate + Thioredoxin + H+ <=> L-Homocysteine + Sulfite + Thioredoxin disulfide + Acetate (R02026). Catalysed by O-acetylhomoserine (thiol)-lyase: LMH63_02925, LMH63_07020.
  Imidazole-4-acetaldehyde <=> Imidazole-4-acetate. Imidazole-4-acetaldehyde + NAD+ + H2O <=> Imidazole-4-acetate + NADH + H+ (R04065, EC 1.2.1.3). Catalysed by aldehyde dehydrogenase (NAD+): LMH63_17405.
  Arachidonate <=> Phosphatidylcholine. Phosphatidylcholine + H2O <=> 1-Acyl-sn-glycero-3-phosphocholine + Arachidonate (R01317, EC 3.1.1.4). Catalysed by phospholipase A1/A2: LMH63_09370.
  Nicotinamide-beta-riboside <=> Nicotinamide D-ribonucleotide. Nicotinamide D-ribonucleotide + H2O <=> Nicotinamide-beta-riboside + Orthophosphate (R02323, EC 3.1.3.5). Catalysed by 5'/3'-nucleotidase: surE.
  Nicotinamide D-ribonucleotide <=> NAD+. NAD+ + H2O <=> AMP + Nicotinamide D-ribonucleotide (R00103, EC 3.6.1.22, 3.6.1.9). Catalysed by NAD+ diphosphatase: nudC; nucleoside triphosphate diphosphatase: mazG.
  Nicotinamide D-ribonucleotide <=> NAD+. ATP + Nicotinamide D-ribonucleotide <=> Diphosphate + NAD+ (R00137, EC 2.7.7.18). Catalysed by nicotinate-nucleotide adenylyltransferase: nadD.
  Nicotinamide D-ribonucleotide <=> Nicotinate D-ribonucleotide. Nicotinamide D-ribonucleotide + H2O <=> Nicotinate D-ribonucleotide + Ammonia (R02322, EC 3.5.1.42). Catalysed by nicotinamide-nucleotide amidase: LMH63_07775.
  Deoxyuridine <=> dUMP. dUMP + H2O <=> Deoxyuridine + Orthophosphate (R02102, EC 3.1.3.5). Catalysed by 5'/3'-nucleotidase: surE.
  (R)-S-Lactoylglutathione <=> Methylglyoxal. (R)-S-Lactoylglutathione <=> Glutathione + Methylglyoxal (R02530, EC 4.4.1.5). Catalysed by lactoylglutathione lyase: gloA (LMH63_01105), gloA (LMH63_02305).
  beta-D-Fructose 6-phosphate <=> alpha-D-Glucose 6-phosphate. alpha-D-Glucose 6-phosphate <=> beta-D-Fructose 6-phosphate (R02740, EC 5.3.1.9). Catalysed by glucose-6-phosphate isomerase: pgi.
  3-Oxoacyl-[acyl-carrier protein] <=> (3R)-3-Hydroxyacyl-[acyl-carrier protein]. (3R)-3-Hydroxyacyl-[acyl-carrier protein] + NADP+ <=> 3-Oxoacyl-[acyl-carrier protein] + NADPH + H+ (R02767, EC 1.1.1.100). Catalysed by 3-oxoacyl-[acyl-carrier protein] reductase: LMH63_02580, fabG, LMH63_18320.
  (3R)-3-Hydroxyacyl-[acyl-carrier protein] <=> trans-2,3-Dehydroacyl-[acyl-carrier protein]. (3R)-3-Hydroxyacyl-[acyl-carrier protein] <=> trans-2,3-Dehydroacyl-[acyl-carrier protein] + H2O (R10208, EC 4.2.1.59). Catalysed by 3-hydroxyacyl-[acyl-carrier protein] dehydratase / trans-2-decenoyl-[acyl-carrier protein] isomerase: fabA; 3-hydroxyacyl-[acyl-carrier-protein] dehydratase: fabZ.
  UDP-N-acetylmuramoyl-L-alanine <=> UDP-N-acetylmuramoyl-L-alanyl-D-glutamate. ATP + UDP-N-acetylmuramoyl-L-alanine + D-Glutamate <=> ADP + Orthophosphate + UDP-N-acetylmuramoyl-L-alanyl-D-glutamate (R02783, EC 6.3.2.9). Catalysed by UDP-N-acetylmuramoylalanine--D-glutamate ligase: murD (LMH63_04295).
  UDP-N-acetylmuramoyl-L-alanyl-gamma-D-glutamyl-L-lysine <=> UDPMurNAc(oyl-L-Ala-D-gamma-Glu-L-Lys-D-Ala-D-Ala). ATP + UDP-N-acetylmuramoyl-L-alanyl-gamma-D-glutamyl-L-lysine + D-Alanyl-D-alanine <=> ADP + Orthophosphate + UDPMurNAc(oyl-L-Ala-D-gamma-Glu-L-Lys-D-Ala-D-Ala) (R04573, EC 6.3.2.10). Catalysed by UDP-N-acetylmuramoyl-tripeptide--D-alanyl-D-alanine ligase: murF.
  UDPMurNAc(oyl-L-Ala-D-gamma-Glu-L-Lys-D-Ala-D-Ala) <=> MurAc(oyl-L-Ala-D-gamma-Glu-L-Lys-D-Ala-D-Ala)-diphospho-undecaprenol. UDPMurNAc(oyl-L-Ala-D-gamma-Glu-L-Lys-D-Ala-D-Ala) + di-trans,poly-cis-Undecaprenyl phosphate <=> UMP + MurAc(oyl-L-Ala-D-gamma-Glu-L-Lys-D-Ala-D-Ala)-diphospho-undecaprenol (R05629, EC 2.7.8.13). Catalysed by phospho-N-acetylmuramoyl-pentapeptide-transferase: mraY.
  MurAc(oyl-L-Ala-D-gamma-Glu-L-Lys-D-Ala-D-Ala)-diphospho-undecaprenol <=> Undecaprenyl-diphospho-N-acetylmuramoyl-(N-acetylglucosamine)-L-alanyl-gamma-D-glutamyl-L-lysyl-D-alanyl-D-alanine. MurAc(oyl-L-Ala-D-gamma-Glu-L-Lys-D-Ala-D-Ala)-diphospho-undecaprenol + UDP-N-acetyl-alpha-D-glucosamine <=> Undecaprenyl-diphospho-N-acetylmuramoyl-(N-acetylglucosamine)-L-alanyl-gamma-D-glutamyl-L-lysyl-D-alanyl-D-alanine + UDP (R05662, EC 2.4.1.227). Catalysed by UDP-N-acetylglucosamine--N-acetylmuramyl-(pentapeptide) pyrophosphoryl-undecaprenol N-acetylglucosamine transferase: murG.
  P1,P4-Bis(5'-xanthosyl) tetraphosphate <=> XTP. P1,P4-Bis(5'-xanthosyl) tetraphosphate + H2O <=> XTP + Xanthosine 5'-phosphate (R02805, EC 3.6.1.17). Catalysed by bis(5'-nucleosidyl)-tetraphosphatase: LMH63_01375.
  XTP <=> Xanthosine 5'-phosphate. XTP + H2O <=> Xanthosine 5'-phosphate + Diphosphate (R02720, EC 3.6.1.66). Catalysed by XTP/dITP diphosphohydrolase: rdgB.
  Pantetheine <=> Pantetheine 4'-phosphate. ATP + Pantetheine <=> ADP + Pantetheine 4'-phosphate (R02971, EC 2.7.1.33). Catalysed by type III pantothenate kinase: LMH63_15800.
  UDP-N-acetylmuramoyl-L-alanine <=> UDP-N-acetylmuramate. ATP + UDP-N-acetylmuramate + L-Alanine <=> ADP + Orthophosphate + UDP-N-acetylmuramoyl-L-alanine (R03193, EC 6.3.2.8). Catalysed by UDP-N-acetylmuramate--alanine ligase: murC (LMH63_04310).
  4-Trimethylammoniobutanal <=> 4-Trimethylammoniobutanoate. 4-Trimethylammoniobutanal + NAD+ + H2O <=> 4-Trimethylammoniobutanoate + NADH + H+ (R03283, EC 1.2.1.3). Catalysed by aldehyde dehydrogenase (NAD+): LMH63_17405.
  3'-AMP <=> Adenosine. 3'-AMP + H2O <=> Adenosine + Orthophosphate (R01562, EC 3.1.3.6). Catalysed by 5'/3'-nucleotidase: surE.
  3'-UMP <=> Uridine. 3'-UMP + H2O <=> Uridine + Orthophosphate (R01877, EC 3.1.3.6). Catalysed by 5'/3'-nucleotidase: surE.
  Cyanate <=> Carbamate. Cyanate + H+ + HCO3- <=> CO2 + Carbamate (R03546, EC 4.2.1.104). Catalysed by cyanate lyase: cynS (LMH63_01650).
  Carbamate <=> Carbamoyl phosphate. ATP + Carbamate <=> ADP + Carbamoyl phosphate (R01395, EC 6.3.5.5). Catalysed by carbamoyl-phosphate synthase large subunit: carB; carbamoyl-phosphate synthase small subunit: carA.
  L-Selenocysteine <=> L-Alanine + Hydrogen selenide. L-Selenocysteine + Reduced acceptor <=> Hydrogen selenide + L-Alanine + Acceptor (R03599, EC 4.4.1.16). Catalysed by cysteine desulfurase / selenocysteine lyase: LMH63_05095.
  Hydrogen selenide <=> Selenophosphoric acid. ATP + Hydrogen selenide + H2O <=> AMP + Selenophosphoric acid + Orthophosphate (R03595, EC 2.7.9.3). Catalysed by selenide, water dikinase: selD (LMH63_01335).
  Selenophosphoric acid <=> L-Selenocysteinyl-tRNA(Sec). L-Seryl-tRNA(Sec) + Selenophosphoric acid <=> L-Selenocysteinyl-tRNA(Sec) + Orthophosphate (R08219, EC 2.9.1.1). Catalysed by L-seryl-tRNA(Ser) seleniumtransferase: LMH63_07385.
  Linoleate <=> Phosphatidylcholine. Phosphatidylcholine + H2O <=> 1-Acyl-sn-glycero-3-phosphocholine + Linoleate (R07064, EC 3.1.1.4). Catalysed by phospholipase A1/A2: LMH63_09370.
  Phylloquinone <=> Phylloquinol. Phylloquinone + NADH + H+ <=> Phylloquinol + NAD+ (R03816, EC 1.6.5.2). Catalysed by NAD(P)H dehydrogenase (quinone): wrbA.
  Glutaminyl-tRNA <=> L-Glutamyl-tRNA(Gln). Glutaminyl-tRNA + L-Glutamate + Orthophosphate + ADP <=> L-Glutamyl-tRNA(Gln) + L-Glutamine + ATP + H2O (R03905, EC 6.3.5.7). Catalysed by aspartyl-tRNA(Asn)/glutamyl-tRNA(Gln) amidotransferase subunit A: gatA (LMH63_03965), LMH63_17280, LMH63_18165; aspartyl-tRNA(Asn)/glutamyl-tRNA(Gln) amidotransferase subunit B: gatB (LMH63_03970); aspartyl-tRNA(Asn)/glutamyl-tRNA(Gln) amidotransferase subunit C: gatC (LMH63_03960).
  L-Glutamyl-tRNA(Gln) <=> L-Glutamate. ATP + L-Glutamate + tRNA(Gln) <=> AMP + Diphosphate + L-Glutamyl-tRNA(Gln) (R03651, EC 6.1.1.24). Catalysed by nondiscriminating glutamyl-tRNA synthetase: gltX.
  3'-CMP <=> Cytidine. 3'-CMP + H2O <=> Cytidine + Orthophosphate (R02370, EC 3.1.3.6). Catalysed by 5'/3'-nucleotidase: surE.
  3-Hydroxyisovaleryl-CoA <=> 3-Methylcrotonyl-CoA. 3-Hydroxyisovaleryl-CoA <=> 3-Methylcrotonyl-CoA + H2O (R04137, EC 4.2.1.17). Catalysed by 3-hydroxyacyl-CoA dehydrogenase / enoyl-CoA hydratase / 3-hydroxybutyryl-CoA epimerase: fadJ.
  (2S,3S)-3-Hydroxy-2-methylbutanoyl-CoA <=> 2-Methylacetoacetyl-CoA. (2S,3S)-3-Hydroxy-2-methylbutanoyl-CoA + NAD+ <=> 2-Methylacetoacetyl-CoA + NADH + H+ (R04203, EC 1.1.1.35). Catalysed by 3-hydroxyacyl-CoA dehydrogenase / enoyl-CoA hydratase / 3-hydroxybutyryl-CoA epimerase: fadJ.
  (2S,3S)-3-Hydroxy-2-methylbutanoyl-CoA <=> 2-Methylbut-2-enoyl-CoA. (2S,3S)-3-Hydroxy-2-methylbutanoyl-CoA <=> 2-Methylbut-2-enoyl-CoA + H2O (R04204, EC 4.2.1.17). Catalysed by 3-hydroxyacyl-CoA dehydrogenase / enoyl-CoA hydratase / 3-hydroxybutyryl-CoA epimerase: fadJ.
  5-Hydroxyindoleacetaldehyde <=> 5-Hydroxyindoleacetate. 5-Hydroxyindoleacetaldehyde + NAD+ + H2O <=> 5-Hydroxyindoleacetate + H+ + NADH (R04903, EC 1.2.1.3). Catalysed by aldehyde dehydrogenase (NAD+): LMH63_17405.
  Selenohomocysteine <=> L-Selenomethionine. Selenohomocysteine + 5-Methyltetrahydropteroyltri-L-glutamate <=> L-Selenomethionine + Tetrahydropteroyltri-L-glutamate (R09365, EC 2.1.1.13, 2.1.1.14). Catalysed by 5-methyltetrahydrofolate--homocysteine methyltransferase: metH; 5-methyltetrahydropteroyltriglutamate--homocysteine methyltransferase: metE.
  L-Selenomethionine <=> Selenomethionyl-tRNA(Met). ATP + L-Selenomethionine + tRNA(Met) <=> AMP + Diphosphate + Selenomethionyl-tRNA(Met) (R04773, EC 6.1.1.10). Catalysed by methionyl-tRNA synthetase: metG (LMH63_14395).
  Guanosine 3'-phosphate <=> Guanosine. Guanosine 3'-phosphate + H2O <=> Guanosine + Orthophosphate (R02148, EC 3.1.3.6). Catalysed by 5'/3'-nucleotidase: surE.
  trans-3-Chloroacrylic acid <=> trans-3-Chloroallyl aldehyde. trans-3-Chloroallyl aldehyde + H2O <=> trans-3-Chloroacrylic acid + 2 H+ (R05237, EC 1.2.1.3). Catalysed by aldehyde dehydrogenase (NAD+): LMH63_17405.
  trans-3-Chloroallyl aldehyde <=> trans-3-Chloro-2-propene-1-ol. trans-3-Chloro-2-propene-1-ol + NAD+ <=> trans-3-Chloroallyl aldehyde + NADH + H+ (R05233, EC 1.1.1.1). Catalysed by S-(hydroxymethyl)glutathione dehydrogenase / alcohol dehydrogenase: LMH63_10795.
  cis-3-Chloroacrylic acid <=> cis-3-Chloroallyl aldehyde. cis-3-Chloroallyl aldehyde + H2O <=> cis-3-Chloroacrylic acid + 2 H+ (R05238, EC 1.2.1.3). Catalysed by aldehyde dehydrogenase (NAD+): LMH63_17405.
  cis-3-Chloroallyl aldehyde <=> cis-3-Chloro-2-propene-1-ol. cis-3-Chloro-2-propene-1-ol + NAD+ <=> cis-3-Chloroallyl aldehyde + NADH + H+ (R05234, EC 1.1.1.1). Catalysed by S-(hydroxymethyl)glutathione dehydrogenase / alcohol dehydrogenase: LMH63_10795.
  Chloroacetic acid <=> Chloroacetaldehyde. Chloroacetaldehyde + NAD+ + H2O <=> Chloroacetic acid + NADH + H+ (R05286, EC 1.2.1.3). Catalysed by aldehyde dehydrogenase (NAD+): LMH63_17405.
  Chloroacetic acid <=> Glycolate. Chloroacetic acid + H2O <=> Glycolate + Hydrochloric acid (R05287, EC 3.8.1.2, 3.8.1.3). Catalysed by 2-haloacid dehalogenase: LMH63_02240; haloacetate dehalogenase: LMH63_10430, LMH63_17355, LMH63_18390.
  4-Chlorocatechol <=> 5-Chloro-2-hydroxymuconic semialdehyde. 4-Chlorocatechol + Oxygen <=> 5-Chloro-2-hydroxymuconic semialdehyde (R05406, EC 1.13.11.2). Catalysed by catechol 2,3-dioxygenase: LMH63_06250.
  (R,R)-Tartaric acid <=> 2-Hydroxy-3-oxosuccinate. (R,R)-Tartaric acid + NAD+ <=> 2-Hydroxy-3-oxosuccinate + NADH + H+ (R06180, EC 1.1.1.93). Catalysed by tartrate dehydrogenase/decarboxylase / D-malate dehydrogenase: LMH63_01115, LMH63_11400.
  1-(1-Alkenyl)-sn-glycero-3-phosphoethanolamine <=> O-1-Alk-1-enyl-2-acyl-sn-glycero-3-phosphoethanolamine. O-1-Alk-1-enyl-2-acyl-sn-glycero-3-phosphoethanolamine + H2O <=> 1-(1-Alkenyl)-sn-glycero-3-phosphoethanolamine + Carboxylate (R07379, EC 3.1.1.4). Catalysed by phospholipase A1/A2: LMH63_09370.
  1D-chiro-Inositol <=> 1-Keto-D-chiro-inositol. 1D-chiro-Inositol + NAD+ <=> 1-Keto-D-chiro-inositol + NADH + H+ (R09951, EC 1.1.1.369). Catalysed by myo-inositol 2-dehydrogenase / D-chiro-inositol 1-dehydrogenase: iolG.
  (S)-2-Aminobutanoate <=> 2-Oxobutanoate. (S)-2-Aminobutanoate + 2-Oxoglutarate <=> 2-Oxobutanoate + L-Glutamate (R10991, EC 2.6.1.42). Catalysed by branched-chain amino acid aminotransferase: LMH63_00930, LMH63_09910.
  (S)-2-Aminobutanoate <=> gamma-L-Glutamyl-L-2-aminobutyrate. ATP + L-Glutamate + (S)-2-Aminobutanoate <=> ADP + Orthophosphate + gamma-L-Glutamyl-L-2-aminobutyrate (R10993, EC 6.3.2.2). Catalysed by glutamate---cysteine ligase: gshA.
  gamma-L-Glutamyl-L-2-aminobutyrate <=> Ophthalmate. ATP + gamma-L-Glutamyl-L-2-aminobutyrate + Glycine <=> ADP + Orthophosphate + Ophthalmate (R10994, EC 6.3.2.3). Catalysed by glutathione synthase: gshB.
  Oxamate <=> Oxalate. Oxamate + H2O <=> Oxalate + Ammonia (R11617, EC 3.5.1.126). Catalysed by oxamate amidohydrolase: LMH63_01060.
  H. pylori KDO2-lipid IVA <=> Stearoyl-KDO2-lipid IVA. Octadecanoyl-[acyl-carrier protein] + H. pylori KDO2-lipid IVA <=> Stearoyl-KDO2-lipid IVA + Acyl-carrier protein (R12193, EC 2.3.1.-). Catalysed by Kdo2-lipid IVA lauroyltransferase/acyltransferase: LMH63_00940, lpxL.
  Acyl-[acyl-carrier protein] <=> Acyl phosphate. Acyl-[acyl-carrier protein] + Orthophosphate <=> Acyl phosphate + Acyl-carrier protein (R12240, EC 2.3.1.274). Catalysed by phosphate acyltransferase: plsX (LMH63_12080).
  D-Cysteate <=> Pyruvate. D-Cysteate + H2O <=> Pyruvate + HSO3- + Ammonia (R13759). Catalysed by L-cysteate sulfo-lyase: LMH63_07355.
  Acyl-[acyl-carrier protein] + Malonyl-[acyl-carrier protein] <=> 3-Oxoacyl-[acyl-carrier protein] + CO2 + Acyl-carrier protein (R02768, EC 2.3.1.179, 2.3.1.41). Catalysed by 3-oxoacyl-[acyl-carrier-protein] synthase I: fabB; 3-oxoacyl-[acyl-carrier-protein] synthase II: fabF.
  Magnesium protoporphyrin monomethyl ester + S-Adenosyl-L-methionine + H2O <=> 13(1)-Hydroxy-magnesium-protoporphyrin IX 13-monomethyl ester + 5'-Deoxyadenosine + L-Methionine (R06268, EC 1.21.98.3). Catalysed by anaerobic magnesium-protoporphyrin IX monomethyl ester cyclase: bchE (LMH63_10040).
  13(1)-Hydroxy-magnesium-protoporphyrin IX 13-monomethyl ester + S-Adenosyl-L-methionine <=> 13(1)-Oxo-magnesium-protoporphyrin IX 13-monomethyl ester + 5'-Deoxyadenosine + L-Methionine (R06269, EC 1.21.98.3). Catalysed by anaerobic magnesium-protoporphyrin IX monomethyl ester cyclase: bchE.
  13(1)-Oxo-magnesium-protoporphyrin IX 13-monomethyl ester + S-Adenosyl-L-methionine <=> Divinylprotochlorophyllide + 5'-Deoxyadenosine + L-Methionine (R06270, EC 1.21.98.3). Catalysed by anaerobic magnesium-protoporphyrin IX monomethyl ester cyclase: bchE.

[Other genes on the map]
  ccoN (LMH63_02805): cytochrome-c oxidase, cbb3-type subunit I [K00404; EC 7.1.1.9]
  LMH63_11645: cbb3-type cytochrome c oxidase subunit I [K00404; EC 7.1.1.9]
  ccoO (LMH63_02800): cytochrome-c oxidase, cbb3-type subunit II [K00405]
  LMH63_11650: cbb3-type cytochrome c oxidase subunit II [K00405]
  ccoP (LMH63_02790): cytochrome-c oxidase, cbb3-type subunit III [K00406]
  LMH63_02795: cbb3-type cytochrome c oxidase subunit 3 [K00407]
  petA (LMH63_04210): ubiquinol-cytochrome c reductase iron-sulfur subunit [K00411; EC 7.1.1.8]
  LMH63_04215: cytochrome bc complex cytochrome b subunit [K00412]
  LMH63_04220: cytochrome c1 [K00413]
  atpB (LMH63_19315): F0F1 ATP synthase subunit A [K02108]
  LMH63_19305: F0F1 ATP synthase subunit B [K02109]
  atpE (LMH63_19310): F0F1 ATP synthase subunit C [K02110]
  atpA (LMH63_19295): F0F1 ATP synthase subunit alpha [K02111; EC 7.1.2.2, 7.2.2.1]
  atpD (LMH63_19285): F0F1 ATP synthase subunit beta [K02112; EC 7.1.2.2, 7.2.2.1]
  LMH63_19300: F0F1 ATP synthase subunit delta [K02113]
  LMH63_19280: F0F1 ATP synthase subunit epsilon [K02114]
  atpG (LMH63_19290): F0F1 ATP synthase subunit gamma [K02115]
  ctaD (LMH63_01560): cytochrome c oxidase subunit I [K02274; EC 7.1.1.9]
  ctaD (LMH63_05135): cytochrome c oxidase subunit I [K02274; EC 7.1.1.9]
  ctaD (LMH63_11615): cytochrome c oxidase subunit I [K02274; EC 7.1.1.9]
  coxB (LMH63_01555): cytochrome c oxidase subunit II [K02275; EC 7.1.1.9]
  LMH63_05130: c-type cytochrome [K02275; EC 7.1.1.9]
  LMH63_01565: cytochrome c oxidase subunit 3 [K02276; EC 7.1.1.9]
  LMH63_05140: hypothetical protein [K02276; EC 7.1.1.9]
  LMH63_05145: heme-copper oxidase subunit III family protein [K02276; EC 7.1.1.9]
  LMH63_00980: glycosyltransferase family 9 protein [K02841; EC 2.4.99.23]
  LMH63_04275: penicillin-binding protein 2 [K03587; EC 3.4.16.4]
  LMH63_06255: NAD(P)/FAD-dependent oxidoreductase [K03885; EC 1.6.5.9]
  mrcB (LMH63_06635): penicillin-binding protein 1B [K05365; EC 2.4.99.28, 3.4.16.4]
  LMH63_01445: penicillin-binding protein 1A [K05366; EC 2.4.99.28, 3.4.16.4]
  mrdA (LMH63_03940): penicillin-binding protein 2 [K05515; EC 3.4.16.4]
  LMH63_03920: D-alanyl-D-alanine carboxypeptidase [K07258; EC 3.4.16.4]
  LMH63_08775: SCP2 sterol-binding domain-containing protein [K24843]

[Modules complete in this genome]
  Valine/isoleucine biosynthesis, pyruvate => valine / 2-oxobutanoate => isoleucine (M00019)
  Serine biosynthesis, glycerate-3P => serine (M00020)
  Cysteine biosynthesis, serine => cysteine (M00021)
  Shikimate pathway, phosphoenolpyruvate + erythrose-4P => chorismate (M00022)
  Tryptophan biosynthesis, chorismate => tryptophan (M00023)
  Riboflavin biosynthesis, plants and bacteria, GTP => riboflavin/FMN/FAD (M00125)
  Tetrahydrofolate biosynthesis, GTP => THF (M00126)
  Fumarate reductase, prokaryotes (M00150)
  Histidine biosynthesis, PRPP => histidine (M00026)
  Ornithine biosynthesis, glutamate => ornithine (M00028)
  De novo purine biosynthesis, PRPP + glutamine => IMP (M00048)
  Adenine ribonucleotide biosynthesis, IMP => ADP,ATP (M00049)
  Guanine ribonucleotide biosynthesis, IMP => GDP,GTP (M00050)
  Pyrimidine ribonucleotide biosynthesis, UMP => UDP/UTP,CDP/CTP (M00052)
  Cytochrome c oxidase, cbb3-type (M00156)
  Ectoine biosynthesis, aspartate => ectoine (M00033)
  beta-Oxidation, acyl-CoA synthesis (M00086)
  Polyamine biosynthesis, arginine => agmatine => putrescine => spermidine (M00133)
  CMP-KDO biosynthesis, ribulose-5P => CMP-KDO (M00063)
  C1-unit interconversion, prokaryotes (M00140)
  NADH:quinone oxidoreductase, prokaryotes (M00144)
  Succinate dehydrogenase, prokaryotes (M00149)
  Citrate cycle, first carbon oxidation, oxaloacetate => 2-oxoglutarate (M00010)
  Citrate cycle, second carbon oxidation, 2-oxoglutarate => oxaloacetate (M00011)
  Glyoxylate cycle (M00012)
  Glycolysis, core module involving three-carbon compounds (M00002)
  PRPP biosynthesis, ribose-5P => PRPP (M00005)
  Glycolysis (Embden-Meyerhof pathway), glucose => pyruvate (M00001)
  NAD biosynthesis, aspartate => quinolinate => NAD (M00115)
  Glutathione biosynthesis, glutamate => glutathione (M00118)
  Pentose phosphate pathway, non-oxidative phase, fructose-6P => ribose-5P (M00007)
  Entner-Doudoroff pathway, glucose-6P => glyceraldehyde-3P + pyruvate (M00008)
  Citrate cycle (TCA cycle, Krebs cycle) (M00009)
  Proline biosynthesis, glutamate => proline (M00015)
  Lysine biosynthesis, succinyl-DAP pathway, aspartate => lysine (M00016)
  Threonine biosynthesis, aspartate => homoserine => threonine (M00018)
  Coenzyme A biosynthesis, pantothenate => CoA (M00120)
  Heme biosynthesis, plants and bacteria, glutamate => heme (M00121)
  Cobalamin biosynthesis, cobyrinate a,c-diamide => cobalamin (M00122)
  Lycopene biosynthesis, geranylgeranyl-PP => lycopene (M00097)
  Cytochrome bc1 complex respiratory unit (M00151)
  Cytochrome c oxidase, prokaryotes (M00155)
  UDP-Glc biosynthesis, Glc => UDP-Glc (M00549)
  Betaine biosynthesis, choline => betaine (M00555)
  Glycine cleavage system (M00621)
  Isoleucine biosynthesis, threonine => 2-oxobutanoate => isoleucine (M00570)
  F-type ATPase, prokaryotes and chloroplasts (M00157)
  Phosphate acetyltransferase-acetate kinase pathway, acetyl-CoA => acetate (M00579)
  Leucine biosynthesis, 2-oxoisovalerate => 2-oxoisocaproate (M00432)
  Fatty acid biosynthesis, initiation (M00082)
  Fatty acid biosynthesis, elongation (M00083)
  CAM (Crassulacean acid metabolism), dark (M00168)
  Pyruvate oxidation, pyruvate => acetyl-CoA (M00307)
  beta-Oxidation (M00087)
  Phosphatidylethanolamine (PE) biosynthesis, PA => PS => PE (M00093)
  Arginine biosynthesis, ornithine => arginine (M00844)
  dTDP-L-Rha biosynthesis, Glc-1P => dTDP-L-Rha (M00793)
  Lipoic acid biosynthesis, plants and bacteria, octanoyl-ACP => dihydrolipoyl-E2/H (M00881)
  Molybdenum cofactor biosynthesis, GTP => molybdenum cofactor (M00880)
  Proline degradation, proline => glutamate (M00970)
  UDP-GlcNAc biosynthesis, prokaryotes, Fru-6P => UDP-GlcNAc (M00909)
  Ubiquinone biosynthesis, O2-independent, prokaryotes, chorismate (+ polyprenyl-PP) => ubiquinol (M00989)
  UDP-MurNAc biosynthesis, Fru-6P => UDP-MurNAc (M00995)
  GDP-L-Fuc biosynthesis, GDP-Man => GDP-L-Fuc (M01016)
  UDP-GlcA/GalA biosynthesis, UDP-Glc => UDP-GlcA => UDP-GalA (M00999)
  UDP-MurNAc biosynthesis, anhMurNAc => UDP-MurNAc (M00996)
  Methylcitrate cycle (M00982)
  GDP-Man biosynthesis, Fru-6P => GDP-Man (M01000)
